One subsystem of AGORA2 Acinetobacter baumannii AB 1650 8, a genome-scale metabolic model of Acinetobacter baumannii AB 1650 8, version 2.01: 7 reactions and 11 genes.

1. (5-Glutamyl)-peptide:amino-acid 5-glutamyltransferase, EC 2.3.2.2
   L-3-Cyanoalanine + L-glutamate + H+ <=> gamma-Glutamyl-beta-cyanoalanine + H2O  (cytosol)
   Genes: B746_RS0107380

2. (5-Glutamyl)-peptide:amino-acid 5-glutamyltransferase, EC 2.3.2.2
   L-3-Cyanoalanine + L-glutamate + 2 H+ => gamma-Glutamyl-3-aminopropiononitrile + CO2 + H2O  (cytosol)
   Genes: B746_RS0107380

3. Alanyl Aminopeptidase (Cys-Gly), EC 3.4.11.1, 3.4.11.2, 3.4.11.23, 3.4.13.-, 3.4.13.18
   L-cysteinylglycine + H2O => L-cysteine + Glycine  (cytosol)
   Genes: (B746_RS0109470 or B746_RS0116590) or B746_RS0111690 or (B746_RS0118030 or B746_RS0116445) or B746_RS0106890

4. Gamma-Glutamylcysteine Synthetase, EC 6.3.2.2
   ATP + L-cysteine + L-glutamate => ADP + gamma-L-Glutamyl-L-cysteine + H+ + phosphate  (cytosol)
   Genes: B746_RS0117895

5. Glutathione Synthetase, EC 6.3.2.3
   ATP + gamma-L-Glutamyl-L-cysteine + Glycine => ADP + Reduced glutathione + H+ + phosphate  (cytosol)
   Genes: B746_RS0111035

6. Glutathione Peroxidase, EC 1.11.1.9
   2 Reduced glutathione + Hydrogen peroxide => Oxidized glutathione + 2 H2O  (cytosol)
   Genes: B746_RS0104800 or B746_RS0109745

7. Gamma-glutamyltransferase, EC 2.3.2.2
   L-cysteinylglycine + L-glutamate => Reduced glutathione + H2O  (cytosol)
   Genes: B746_RS0107380

Genes: B746_RS0107380, B746_RS0109470, B746_RS0116590, B746_RS0111690, B746_RS0118030, B746_RS0116445, B746_RS0106890, B746_RS0117895, B746_RS0104800, B746_RS0109745, B746_RS0111035

Subsystem: Glutathione metabolism